Pathway: Valine, leucine and isoleucine degradation - Methanosarcina barkeri 3
KEGG pathway mbak00280
Organism: Methanosarcina barkeri 3 (Prokaryotes > Archaea > Methanobacteriota > Methanosarcina)
Genes are placed on KEGG's reference pathway by orthology. The organism may not use every step.
Class: Metabolism > Amino acid metabolism

## Reactions
L-Leucine <=> 4-Methyl-2-oxopentanoate. L-Leucine + 2-Oxoglutarate <=> 4-Methyl-2-oxopentanoate + L-Glutamate (R01090, EC 2.6.1.42). Catalysed by branched-chain amino acid aminotransferase: MSBR3_3099.
4-Methyl-2-oxopentanoate => 3-Methylbutanoyl-CoA. 4-Methyl-2-oxopentanoate + CoA + 2 Oxidized ferredoxin <=> 3-Methylbutanoyl-CoA + CO2 + 2 Reduced ferredoxin + H+ (R08566, EC 1.2.7.7). Catalysed by 2-oxoisovalerate ferredoxin oxidoreductase alpha subunit: MSBR3_1065; 2-oxoisovalerate ferredoxin oxidoreductase beta subunit: MSBR3_1064; 2-oxoisovalerate ferredoxin oxidoreductase delta subunit: MSBR3_1066.
Acetyl-CoA <=> Acetoacetyl-CoA. 2 Acetyl-CoA <=> CoA + Acetoacetyl-CoA (R00238, EC 2.3.1.9). Catalysed by acetyl-CoA C-acetyltransferase: MSBR3_3069.
Acetyl-CoA + Acetoacetyl-CoA => (S)-3-Hydroxy-3-methylglutaryl-CoA. (S)-3-Hydroxy-3-methylglutaryl-CoA + CoA <=> Acetyl-CoA + H2O + Acetoacetyl-CoA (R01978, EC 2.3.3.10). Catalysed by hydroxymethylglutaryl-CoA synthase: MSBR3_3070.
L-Valine <=> 3-Methyl-2-oxobutanoic acid. L-Valine + 2-Oxoglutarate <=> 3-Methyl-2-oxobutanoic acid + L-Glutamate (R01214, EC 2.6.1.42). Catalysed by branched-chain amino acid aminotransferase: MSBR3_3099.
3-Methyl-2-oxobutanoic acid => 2-Methylpropanoyl-CoA. 3-Methyl-2-oxobutanoic acid + CoA + 2 Oxidized ferredoxin <=> 2-Methylpropanoyl-CoA + CO2 + 2 Reduced ferredoxin + H+ (R07160, EC 1.2.7.7). Catalysed by 2-oxoisovalerate ferredoxin oxidoreductase alpha subunit: MSBR3_1065; 2-oxoisovalerate ferredoxin oxidoreductase beta subunit: MSBR3_1064; 2-oxoisovalerate ferredoxin oxidoreductase delta subunit: MSBR3_1066.
(S)-3-Methyl-2-oxopentanoic acid => (S)-2-Methylbutanoyl-CoA. (S)-3-Methyl-2-oxopentanoic acid + CoA + 2 Oxidized ferredoxin <=> (S)-2-Methylbutanoyl-CoA + CO2 + 2 Reduced ferredoxin + H+ (R08567, EC 1.2.7.7). Catalysed by 2-oxoisovalerate ferredoxin oxidoreductase alpha subunit: MSBR3_1065; 2-oxoisovalerate ferredoxin oxidoreductase beta subunit: MSBR3_1064; 2-oxoisovalerate ferredoxin oxidoreductase delta subunit: MSBR3_1066.
L-Isoleucine <=> (S)-3-Methyl-2-oxopentanoic acid. L-Isoleucine + 2-Oxoglutarate <=> (S)-3-Methyl-2-oxopentanoic acid + L-Glutamate (R02199, EC 2.6.1.42). Catalysed by branched-chain amino acid aminotransferase: MSBR3_3099.
